Cell wall biosynthesis in Escherichia coli KTE4
Subsystem of AGORA2 Escherichia coli KTE4, a genome-scale metabolic model of Escherichia coli KTE4, version 2.01. It holds 39 reactions and 38 genes.

reaction | equation | compartment | EC | gene rule | PMID
R07384 | CMP + 2 H+ + Plasmenylethanolamine <=> 1-Alkenyl-2-acylglycerol + CDP-ethanolamine(1-) | cytosol | - | WCC_RS21715 or WP_000964131.1 | -
Ethanolamine ammonia-lyase | Ethanolamine => Acetaldehyde + Ammonium | cytosol | 4.3.1.7 | WCC_RS10295 or (WCC_RS10300 or WP_000372316.1) or (WP_000423737.1 or WCC_RS16775) | -
Ethanolamine phosphorylase | Ethanolamine + phosphate => (2-Aminoethyl)phosphonate + Hydrogen peroxide | cytosol | 4.99.1.- | WCC_RS05245 | -
glucosamine-1-phosphate N-acetyltransferase | Acetyl-CoA + D-Glucosamine 1-phosphate => N-Acetyl-D-glucosamine 1-phosphate + CoA + H+ | cytosol | 2.3.1.157 | 1169325.3.4286_5_4.peg | -
glutamine synthetase (uaaAgld) | ATP + Ammonium + Undecaprenyl-diphospho-N-acetylmuramoyl-(N-acetylglucosamine)-L-alanyl-D-glutamyl-L-lysyl-D-alanyl-D-alanine => ADP + H+ + phosphate + Undecaprenyl-diphospho-N-acetylmuramoyl-(N-acetylglucosamine)-L-alanyl-D-glutaminyl-L-lysyl-D-alanyl-D-alanine | cytosol | 6.3.1.2 | WCC_RS02660 | -
3-hydroxybutyryl-CoA dehydrogenase | 3-hydroxyadipyl-CoA + NAD+ => 2 H+ + NADH + 3-Oxoadipyl-CoA | cytosol | 1.1.1.157 | - | -
Hexadecanoyl(palmitoyl)-glycerol-3-phosphate O-acyltransferase | Glycerol 3-phosphate + fa6coa,Iso-C16:0 CoA Isohexadecanoyl-CoA <=> 1-hexadecanoyl-sn-glycerol 3-phosphate + CoA | cytosol | - | (WCC_RS01745 or WP_001272796.1) or (WCC_RS06680 and WCC_RS16980) | -
phosphoglucosamine mutase | D-Glucosamine 1-phosphate <=> D-Glucosamine 6-phosphate | cytosol | 5.4.2.10 | 1169325.3.3702_3.peg | -
Stearoyl-glycerol-3-phosphate O-acyltransferase | Glycerol 3-phosphate + Stearoyl-CoA (n-C18:0CoA) => 1-octadecanoyl-sn-glycerol 3-phosphate + CoA | cytosol | - | (WCC_RS01745 or WP_001272796.1) or (WCC_RS06680 and WCC_RS16980) | -
Tetradecanoyl-CoA(myristoyl)-glycerol-3-phosphate O-acyltransferase | Glycerol 3-phosphate + Tetradecanoyl-CoA (n-C14:0CoA) <=> 1-tetradecanoyl-sn-glycerol 3-phosphate + CoA | cytosol | - | (WP_001272796.1 or WCC_RS01745) or (WCC_RS16980 and WCC_RS06680) | -
dTDP-4-amino-4,6-dideoxy-D-glucose transaminase | dTDP-4-dehydro-6-deoxy-alpha-D-glucose(2-) + L-glutamate => 2-Oxoglutarate + dTDP-4-amino-4,6-dideoxy-D-galactose | cytosol | 2.6.1.59 | WCC_RS03135 | -
dTDP-4-amino-4,6-dideoxy-D-glucose acetyltransferase | Acetyl-CoA + dTDP-4-amino-4,6-dideoxy-D-galactose => CoA + dTDP-4-acetamido-4,6-dideoxy-D-galactose + H+ | cytosol | 2.3.1.210 | WCC_RS03140 | -
DTDP-4-Dehydrorhamnose 3, 5-Epimerase | dTDP-4-dehydro-6-deoxy-alpha-D-glucose(2-) => dTDP-4-dehydro-6-deoxy-L-mannose(2-) | cytosol | 5.1.3.13 | WP_001028393.1 or WCC_RS12330 | -
myristoyl-lipoteichoic acid synthesis (n=24), linked, N-acetylglucosamine substituted | Myristoyllipoteichoic acid (n=24), linked, unsubstituted + 24 UDP-N-acetyl-alpha-D-glucosamine(2-) <=> 24 H+ + Myristoyllipoteichoic acid (n=24), linked, N-acetyl-D-glucosamine + 24 UDP | cytosol | 2.7.8.- | WCC_RS03170 | -
palmitoyl-lipoteichoic acid synthesis (n=24), linked, N-acetylglucosamine substituted | Palmitoyllipoteichoic acid (n=24), linked, unsubstituted + 24 UDP-N-acetyl-alpha-D-glucosamine(2-) <=> 24 H+ + Palmitoyllipoteichoic acid (n=24), linked, N-acetyl-D-glucosamine + 24 UDP | cytosol | 2.7.8.- | WCC_RS03170 | -
stearoyl-lipoteichoic acid synthesis (n=24), linked, N-acetylglucosamine substituted | Stearoyllipoteichoic acid (n=24), linked, unsubstituted + 24 UDP-N-acetyl-alpha-D-glucosamine(2-) <=> 24 H+ + Stearoyllipoteichoic acid (n=24), linked, N-acetyl-D-glucosamine + 24 UDP | cytosol | 2.7.8.- | WCC_RS03170 | -
anteisopentadecanoyl-lipoteichoic acid synthesis (n=24), linked, N-acetylglucosamine substituted | Anteisopentadecanoyllipoteichoic acid (n=24), linked, unsubstituted + 24 UDP-N-acetyl-alpha-D-glucosamine(2-) <=> Anteisopentadecanoyllipoteichoic acid (n=24), linked, N-acetyl-D-glucosamine + 24 H+ + 24 UDP | cytosol | 2.7.8.- | WCC_RS03170 | -
anteisoheptadecanoyl-lipoteichoic acid synthesis (n=24), linked, N-acetylglucosamine substituted | Anteisoheptadecanoyllipoteichoic acid (n=24), linked, unsubstituted + 24 UDP-N-acetyl-alpha-D-glucosamine(2-) <=> Anteisoheptadecanoyllipoteichoic acid (n=24), linked, N-acetyl-D-glucosamine + 24 H+ + 24 UDP | cytosol | 2.7.8.- | WCC_RS03170 | -
isotetradecanoyl-lipoteichoic acid synthesis (n=24), linked, N-acetylglucosamine substituted | Isotetradecanoyllipoteichoic acid (n=24), linked, unsubstituted + 24 UDP-N-acetyl-alpha-D-glucosamine(2-) <=> 24 H+ + Isotetradecanoyllipoteichoic acid (n=24), linked, N-acetyl-D-glucosamine + 24 UDP | cytosol | 2.7.8.- | WCC_RS03170 | -
isopentadecanoyl-lipoteichoic acid synthesis (n=24), linked, N-acetylglucosamine substituted | Isopentadecanoyllipoteichoic acid (n=24), linked, unsubstituted + 24 UDP-N-acetyl-alpha-D-glucosamine(2-) <=> 24 H+ + Isopentadecanoyllipoteichoic acid (n=24), linked, N-acetyl-D-glucosamine + 24 UDP | cytosol | 2.7.8.- | WCC_RS03170 | -
isohexadecanoyl-lipoteichoic acid synthesis (n=24), linked, N-acetylglucosamine substituted | Isohexadecanoyllipoteichoic acid (n=24), linked, unsubstituted + 24 UDP-N-acetyl-alpha-D-glucosamine(2-) <=> 24 H+ + Isohexadecanoyllipoteichoic acid (n=24), linked, N-acetyl-D-glucosamine + 24 UDP | cytosol | 2.7.8.- | WCC_RS03170 | -
isoheptadecanoyl-lipoteichoic acid synthesis (n=24), linked, N-acetylglucosamine substituted | Isoheptadecanoyllipoteichoic acid (n=24), linked, unsubstituted + 24 UDP-N-acetyl-alpha-D-glucosamine(2-) <=> 24 H+ + Isoheptadecanoyllipoteichoic acid (n=24), linked, N-acetyl-D-glucosamine + 24 UDP | cytosol | 2.7.8.- | WCC_RS03170 | -
UDP-N-acetylenolpyruvoylglucosamine reductase | H+ + NADPH + UDP-N-acetyl-3-O-(1-carboxyvinyl)-D-glucosamine => NADP+ + UDP-N-acetylmuramate | cytosol | 1.1.1.158 | WP_001016654.1 or WCC_RS02125 | -
UDP-N-acetylmuramoyl-L-alanine synthetase | L-alanine + ATP + UDP-N-acetylmuramate => ADP + H+ + phosphate + UDP-N-acetylmuramoyl-L-alanine | cytosol | 6.3.2.8 | WCC_RS21695 or (WP_000030923.1 or WP_000919226.1) | -
UDP-N-acetylmuramoyl-L-alanyl-D-glutamate synthetase | ATP + D-Glutamate + UDP-N-acetylmuramoyl-L-alanine => ADP + H+ + phosphate + UDP-N-acetylmuramoyl-L-alanyl-D-glutamate | cytosol | 6.3.2.9 | WCC_RS21710 | -
UDP-N-acetylmuramoyl-L-alanyl-D-glutamate:L-lysine ligase | ATP + L-lysine + UDP-N-acetylmuramoyl-L-alanyl-D-glutamate <=> ADP + H+ + phosphate + UDP-N-acetylmuramoyl-L-alanyl-alpha-D-glutamyl-L-lysine | cytosol | - | WP_000192752.1 or WCC_RS08095 | -
UDP-N-acetylmuramoyl-L-alanyl-D-glutamyl-meso-2,6-diaminopimelate synthetase | meso-2,6-Diaminoheptanedioate + ATP + UDP-N-acetylmuramoyl-L-alanyl-D-glutamate => ADP + H+ + phosphate + UDP-N-acetylmuramoyl-L-alanyl-D-gamma-glutamyl-meso-2,6-diaminopimelate | cytosol | 6.3.2.13 | WCC_RS21725 | -
UDP-N-acetylmuramoyl-L-alanyl-D-glutamyl-meso-2,6-diaminopimeloyl-D-alanyl-D-alanine synthetase | D-Alanyl-D-alanine + ATP + UDP-N-acetylmuramoyl-L-alanyl-D-gamma-glutamyl-meso-2,6-diaminopimelate => ADP + H+ + phosphate + UDP-N-acetylmuramoyl-L-alanyl-D-glutamyl-meso-2,6-diaminopimeloyl-D-alanyl-D-alanine | cytosol | 6.3.2.15 | - | -
phospho-N-acetylmuramoyl-pentapeptide-transferase (meso-2,6-diaminopimelate) | Undecaprenyl phosphate + UDP-N-acetylmuramoyl-L-alanyl-D-glutamyl-meso-2,6-diaminopimeloyl-D-alanyl-D-alanine => Undecaprenyl-diphospho-N-acetylmuramoyl-L-alanyl-D-glutamyl-meso-2,6-diaminopimeloyl-D-alanyl-D-alanine + UMP | cytosol | 2.7.8.13 | WCC_RS21715 or WP_000964131.1 | -
UDP-N-acetylglucosamine-N-acetylmuramyl-(pentapeptide)pyrophosphoryl-undecaprenol N-acetylglucosamine transferase | UDP-N-acetyl-alpha-D-glucosamine(2-) + Undecaprenyl-diphospho-N-acetylmuramoyl-L-alanyl-D-glutamyl-meso-2,6-diaminopimeloyl-D-alanyl-D-alanine => H+ + Undecaprenyl-diphospho-N-acetylmuramoyl-(N-acetylglucosamine)-L-ala-D-glu-meso-2,6-diaminopimeloyl-D-ala-D-ala + UDP | cytosol | 2.4.1.227 | WP_000016562.1 or WCC_RS21700 | -
glutamine synthetase (uaagmda) | ATP + Ammonium + Undecaprenyl-diphospho-N-acetylmuramoyl-(N-acetylglucosamine)-L-ala-D-glu-meso-2,6-diaminopimeloyl-D-ala-D-ala => ADP + H+ + phosphate + Undecaprenyl-diphospho-N-acetylmuramoyl-(N-acetylglucosamine)-L-alanyl-D-glutaminyl-meso-2,6-diaminopimeloyl-D-alanyl-D-alanine | cytosol | 6.3.1.2 | WCC_RS02660 | -
Peptidoglycan subunit synthesis | Peptidoglycan polymer (n-1 subunits) + H+ + Undecaprenyl-diphospho-N-acetylmuramoyl-(N-acetylglucosamine)-L-ala-D-glu-meso-2,6-diaminopimeloyl-D-ala-D-ala => Peptidoglycan polymer (n subunits) + CO2 + Undecaprenyl diphosphate | cytosol | - | WCC_RS21400 or WCC_RS05135 | -
undecaprenyl-diphosphatase | H2O + Undecaprenyl diphosphate => H+ + phosphate + Undecaprenyl phosphate | cytosol | 3.6.1.27 | WCC_RS06690 or WP_001305111.1 or WP_000892317.1 | -
UDP-N-acetylglucosamine:undecaprenylphosphate N-acetylglucosamine -1-phosphate transferase | UDP-N-acetyl-alpha-D-glucosamine(2-) + Undecaprenyl phosphate => UMP + Undecaprenyl diphospho N-acetyl-glucosamine | cytosol | 2.7.8.33 | WCC_RS03170 | -
phospho-N-acetylmuramoyl-pentapeptide-transferase (gamma-glutamate) | UDP-N-acetylmuramoyl-L-alanyl-gamma-D-glutamyl-L-lysyl-D-alanyl-D-alanine + Undecaprenyl phosphate => Undecaprenyl-diphospho-N-acetylmuramoyl-L-alanyl-gamma-D-glutamyl-L-lysyl-D-alanyl-D-alanine + UMP | cytosol | 2.7.8.13 | WCC_RS21715 or WP_000964131.1 | -
UDP-N-acetylglucosamine-N-acetylmuramyl-(pentapeptide)pyrophosphoryl-undecaprenol N-acetylglucosamine transferase | Undecaprenyl-diphospho-N-acetylmuramoyl-L-alanyl-gamma-D-glutamyl-L-lysyl-D-alanyl-D-alanine + UDP-N-acetyl-alpha-D-glucosamine(2-) => H+ + Undecaprenyl-diphospho-N-acetylmuramoyl-(N-acetylglucosamine)-L-alanyl-gamma-D-glutamyl-L-lysyl-D-alanyl-D-alanine + UDP | cytosol | 2.4.1.227 | WP_000016562.1 or WCC_RS21700 | -
glutamine synthetase (uaaGgla) | ATP + Ammonium + Undecaprenyl-diphospho-N-acetylmuramoyl-(N-acetylglucosamine)-L-alanyl-gamma-D-glutamyl-L-lysyl-D-alanyl-D-alanine => ADP + H+ + phosphate + Undecaprenyl-diphospho-N-acetylmuramoyl-(N-acetylglucosamine)-L-alanyl-D-isoglutaminyl-L-lysyl-D-alanyl-D-alanine | cytosol | 6.3.1.2 | WCC_RS02660 | -
Undecaprenyl diphosphate synthase | Farnesyl diphosphate + 8 Isopentenyl diphosphate => 8 Diphosphate + Undecaprenyl diphosphate | cytosol | 2.5.1.31 | WCC_RS21285 | -
URFGTT | 2-Octaprenyl-6-methoxy-1,4-benzoquinone + S-Adenosyl-L-methionine => 2-Octaprenyl-3-methyl-6-methoxy-1,4-benzoquinone + S-Adenosyl-L-homocysteine + H+ | cytosol | 2.1.1.- | 1169325.3.4405_13.peg | -